Fischerella-sp-NIES-3754 (paromita98/RECONSTRUCTION-OF-GENOME-SCALE-METABOLIC-MODEL): dTDP-sibirosamine biosynthesis
Organism: an organism or community that the file does not name
3 reactions and 2 genes.

1. dTTP:alpha-D-glucose-1-phosphate thymidylyltransferase, EC 2.7.7.24
   Glucose-1-phosphate + TTP ⇌ PPi + dTDPglucose  (cytosol)
   Genes: NZ_AP017305_1_1223076_1222219

2. dTDPglucose 4,6-hydro-lyase, EC 4.2.1.46
   dTDPglucose → H2O + dTDP-4-oxo-6-deoxy-D-glucose  (cytosol)
   Genes: NZ_AP017305_1_3306461_3307489

3. dTDP-4-dehydro-6-deoxy-D-glucose 3,5-epimerase, EC 5.1.3.13
   dTDP-4-oxo-6-deoxy-D-glucose ⇌ dTDP-4-oxo-L-rhamnose  (cytosol)

Genes: NZ_AP017305_1_1223076_1222219, NZ_AP017305_1_3306461_3307489